Model Exported from COBRA Toolbox (emilpaulitz/PCM): MetaCyc:D-galactose degradation I (Leloir pathway)
Organism: an organism or community that the file does not name
10 reactions and 2 genes.

reaction | equation | compartment | EC | gene rule | PMID
PGM_h: Phosphoglucomutase | beta-D-glucose 6-phosphate => Glucose 1-phosphate | chloroplast | 5.4.2.2 | ATAre_1_5G49760 | -
PGM_h_REV: Phosphoglucomutase (reversible) | Glucose 1-phosphate => beta-D-glucose 6-phosphate | chloroplast | 5.4.2.2 | ATAre_1_5G49760 | -
R00955_REV: UDP-glucose:alpha-D-galactose-1-phosphate uridylyltransferase (reversible) | UDP-alpha-D-galactose + 2 H+, proton + Glucose 1-phosphate => UDP-Glucose + alpha-D-Galactose 1-phosphate | chloroplast | - | - | -
R00955: UDP-glucose:alpha-D-galactose-1-phosphate uridylyltransferase | UDP-Glucose + alpha-D-Galactose 1-phosphate => UDP-alpha-D-galactose + 2 H+, proton + Glucose 1-phosphate | chloroplast | - | - | -
UGE_h_REV: UDPG epimerase (reversible) | UDP-alpha-D-galactose => UDP-Glucose | chloroplast | 5.1.3.2 | ATAre_1_2G37300 | -
UGE_h: UDPG epimerase | UDP-Glucose => UDP-alpha-D-galactose | chloroplast | 5.1.3.2 | ATAre_1_2G37300 | -
R01092: ATP:alpha-D-galactose 1-phosphotransferase | Adenosine 5-triphosphate + H+, proton + alpha-D-Galactose => Adenosine 5-diphosphate + alpha-D-Galactose 1-phosphate | chloroplast | - | - | -
R01092_REV: ATP:alpha-D-galactose 1-phosphotransferase (reversible) | Adenosine 5-diphosphate + alpha-D-Galactose 1-phosphate => Adenosine 5-triphosphate + H+, proton + alpha-D-Galactose | chloroplast | - | - | -
R08639: alpha-D-glucose 1,6-phosphomutase | 2 H+, proton + Glucose 1-phosphate => D-Glucose 6-phosphate | chloroplast | 5.4.2.2 | ATAre_1_5G49760 | -
R08639_REV: alpha-D-glucose 1,6-phosphomutase (reversible) | D-Glucose 6-phosphate => 2 H+, proton + Glucose 1-phosphate | chloroplast | 5.4.2.2 | ATAre_1_5G49760 | -

Genes: ATAre_1_5G49760, ATAre_1_2G37300